MegaModel for ASV00120;seqs=250666;samples=667 from 4 members (ModelSEED/MicrobiomeNotebooks): Vitamin B12 metabolism
Organism: an organism or community that the file does not name
6 reactions and 5 genes.
The model file names no subsystems; reactions are grouped by the subsystem or pathway that their identifiers have in BiGG, VMH, KEGG or MetaCyc, so a group may be only a fragment of its pathway.

1. Adenosyl cobinamide kinase (GTP) (ADOCBIK2), EC 2.7.1.156
   Adenosyl cobinamide + GTP → GDP + Adenosyl cobinamide phosphate + H+  (cytosol)
   Genes: HMPREF0990_RS01460

2. sirohydrochlorin cobaltochelatase, irreversible (SHCHCC2), EC 4.99.1.3
   sirohydrochlorin + Co2+ → cobalt-precorrin 2 + H+  (cytosol)
   Genes: HMPREF0990_RS01580

3. threonine-phosphate decarboxylase (THRPD), EC 4.1.1.81
   L-Threonine O-3-phosphate + H+ → D-1-Aminopropan-2-ol O-phosphate + CO2  (cytosol)
   Genes: HMPREF0990_RS01520

4. S adenosyl L methionine uroporphyrinogen III C methyltransferase (UPP3MT3)
   Uroporphyrinogen III + S-Adenosyl-L-methionine ⇌ S-Adenosyl-L-homocysteine + H+ + Precorrin 1  (cytosol)
   Genes: HMPREF0990_RS01505

5. S adenosyl L methionine precorrin 1 C methyltransferase (P1CM)
   Precorrin 1 + S-Adenosyl-L-methionine ⇌ dihydrosirohydrochlorin + S-Adenosyl-L-homocysteine  (cytosol)
   Genes: HMPREF0990_RS01505

6. Precorrin-5 C1-methyltransferase, step 2 (CPC5MT2)
   Cobalt-precorrin-5b + S-Adenosyl-L-methionine → S-Adenosyl-L-homocysteine + cobalt-precorrin 6  (cytosol)
   Genes: 411460.6.536_13.peg